One subsystem of model_Tgondii_sampler (BioSystemsUM/merlinv4_paper), a genome-scale metabolic model of Toxoplasma gondii ME49: 23 reactions and 20 genes.

1. 7,8-Dihydroneopterin 3'-triphosphate + 3 H2O <=> 7,8-Dihydroneopterin + 3 Orthophosphate, EC 3.1.3.1
   3 H2O + 7,8-Dihydroneopterin 3'-triphosphate <-> 3 Orthophosphate + 7,8-Dihydroneopterin  (inside)
   Genes: TGME49_265830

2. Chorismate + L-Glutamine <=> 4-Amino-4-deoxychorismate + L-Glutamate, EC 2.6.1.85
   Chorismate + L-Glutamine <-> L-Glutamate + 4-Amino-4-deoxychorismate  (inside)
   Genes: TGME49_202920 or TGME49_319680

3. ATP + Dihydropteroate + L-Glutamate <=> ADP + Orthophosphate + Dihydrofolate, EC 6.3.2.17, 6.3.2.12
   L-Glutamate + ATP + Dihydropteroate <-> ADP + Dihydrofolate + Orthophosphate  (inside)
   Genes: TGME49_271350

4. THF-polyglutamate + (n-1) H2O <=> Tetrahydrofolate + (n-1) L-Glutamate, EC 3.4.19.9
   H2O + THF-polyglutamate <-> L-Glutamate + Tetrahydrofolate  (inside)
   Genes: TGME49_243350

5. ATP + Molybdopterin <=> Diphosphate + Adenylated molybdopterin, EC 2.7.7.75
   ATP + Molybdopterin <-> Diphosphate + Adenylated molybdopterin  (inside)
   Genes: TGME49_293480

6. 7,8-Dihydroneopterin 3'-triphosphate + H2O <=> 2,5-Diamino-6-(5'-triphosphoryl-3',4'-trihydroxy-2'-oxopentyl)-amino-4-oxopyrimidine, EC 3.5.4.16
   H2O + 7,8-Dihydroneopterin 3'-triphosphate <-> 2,5-Diamino-6-(5'-triphosphoryl-3',4'-trihydroxy-2'-oxopentyl)-amino-4-oxopyrimidine  (inside)
   Genes: TGME49_253780

7. 2,5-Diaminopyrimidine nucleoside triphosphate <=> 2,5-Diamino-6-(5'-triphosphoryl-3',4'-trihydroxy-2'-oxopentyl)-amino-4-oxopyrimidine, EC 3.5.4.16
   2,5-Diaminopyrimidine nucleoside triphosphate <-> 2,5-Diamino-6-(5'-triphosphoryl-3',4'-trihydroxy-2'-oxopentyl)-amino-4-oxopyrimidine  (inside)
   Genes: TGME49_253780

8. GTP + H2O <=> Formamidopyrimidine nucleoside triphosphate, EC 3.5.4.16
   H2O + GTP <-> Formamidopyrimidine nucleoside triphosphate  (inside)
   Genes: TGME49_253780

9. Formamidopyrimidine nucleoside triphosphate + H2O <=> 2,5-Diaminopyrimidine nucleoside triphosphate + Formate, EC 3.5.4.16
   H2O + Formamidopyrimidine nucleoside triphosphate <-> 2,5-Diaminopyrimidine nucleoside triphosphate + Formate  (inside)
   Genes: TGME49_253780

10. 7,8-Dihydrobiopterin + NADP+ <=> Sepiapterin + NADPH + H+, EC 1.1.1.184, 1.1.1.153
   NADP+ + 7,8-Dihydrobiopterin <-> Sepiapterin + H+ + NADPH  (inside)
   Genes: TGME49_306450 or TGME49_231920 or TGME49_290890

11. 6-Hydroxymethyl-7,8-dihydropterin diphosphate + 4-Aminobenzoate <=> Diphosphate + Dihydropteroate, EC 2.5.1.15
   6-Hydroxymethyl-7,8-dihydropterin diphosphate + 4-Aminobenzoate <-> Diphosphate + Dihydropteroate  (inside)
   Genes: TGME49_259550

12. 6-(Hydroxymethyl)-7,8-dihydropterin + 4-Aminobenzoate <=> Dihydropteroate + H2O, EC 2.5.1.15
   6-(Hydroxymethyl)-7,8-dihydropterin + 4-Aminobenzoate <-> H2O + Dihydropteroate  (inside)
   Genes: TGME49_259550

13. 7,8-Dihydroneopterin 3'-triphosphate <=> 6-Pyruvoyltetrahydropterin + Triphosphate, EC 4.2.3.12
   7,8-Dihydroneopterin 3'-triphosphate <-> Triphosphate + 6-Pyruvoyltetrahydropterin  (inside)
   Genes: TGME49_305800

14. 6-(1'-Hydroxy-2'-oxopropyl)-tetrahydropterin + NADP+ <=> 6-Pyruvoyltetrahydropterin + NADPH + H+, EC 1.1.1.213, 1.1.1.153
   NADP+ + 6-(1'-Hydroxy-2'-oxopropyl)-tetrahydropterin <-> H+ + NADPH + 6-Pyruvoyltetrahydropterin  (inside)
   Genes: TGME49_231920

15. 6-Lactoyl-5,6,7,8-tetrahydropterin + NADP+ <=> 6-Pyruvoyltetrahydropterin + NADPH + H+, EC 1.1.1.220, 1.1.1.21, 1.1.1.184
   6-Lactoyl-5,6,7,8-tetrahydropterin + NADP+ <-> H+ + NADPH + 6-Pyruvoyltetrahydropterin  (inside)
   Genes: TGME49_290890 or TGME49_270100 or TGME49_306450 or TGME49_281620

16. Tetrahydrobiopterin + 2 NADP+ <=> 6-Pyruvoyltetrahydropterin + 2 NADPH + 2 H+, EC 1.1.1.153
   Tetrahydrobiopterin + 2 NADP+ <-> 2 H+ + 2 NADPH + 6-Pyruvoyltetrahydropterin  (inside)
   Genes: TGME49_231920

17. Dihydrobiopterin + NADH + H+ <=> Tetrahydrobiopterin + NAD+, EC 1.5.1.34
   H+ + NADH + Dihydrobiopterin <-> Tetrahydrobiopterin + NAD+  (inside)
   Genes: TGME49_285750

18. Dihydrobiopterin + NADPH + H+ <=> Tetrahydrobiopterin + NADP+, EC 1.5.1.34
   H+ + NADPH + Dihydrobiopterin <-> Tetrahydrobiopterin + NADP+  (inside)
   Genes: TGME49_285750

19. Tetrahydrobiopterin + NADP+ <=> 6-Lactoyl-5,6,7,8-tetrahydropterin + NADPH + H+, EC 1.1.1.153
   Tetrahydrobiopterin + NADP+ <-> H+ + 6-Lactoyl-5,6,7,8-tetrahydropterin + NADPH  (inside)
   Genes: TGME49_231920

20. Tetrahydrobiopterin + NADP+ <=> 6-(1'-Hydroxy-2'-oxopropyl)-tetrahydropterin + NADPH + H+, EC 1.1.1.21
   Tetrahydrobiopterin + NADP+ <-> H+ + NADPH + 6-(1'-Hydroxy-2'-oxopropyl)-tetrahydropterin  (inside)
   Genes: TGME49_270100 or TGME49_281620

21. L-Phenylalanine + Tetrahydrobiopterin + Oxygen <=> L-Tyrosine + 4a-Hydroxytetrahydrobiopterin, EC 1.14.16.1
   Oxygen + Tetrahydrobiopterin + L-Phenylalanine <-> 4a-Hydroxytetrahydrobiopterin + L-Tyrosine  (inside)
   Genes: AAH1 or TGME49_212710 or AAH2

22. 4a-Hydroxytetrahydrobiopterin <=> Dihydrobiopterin + H2O, EC 4.2.1.96
   4a-Hydroxytetrahydrobiopterin <-> H2O + Dihydrobiopterin  (inside)
   Genes: TGME49_286410 or TGME49_226010

23. L-Tryptophan + Tetrahydrobiopterin + Oxygen <=> 5-Hydroxy-L-tryptophan + 4a-Hydroxytetrahydrobiopterin, EC 1.14.16.4
   Oxygen + Tetrahydrobiopterin + L-Tryptophan <-> 4a-Hydroxytetrahydrobiopterin + 5-Hydroxy-L-tryptophan  (inside)
   Genes: AAH1 or TGME49_212710 or AAH2

Genes: TGME49_271350, TGME49_285750, TGME49_265830, TGME49_202920, TGME49_319680, TGME49_231920, TGME49_253780, TGME49_293480, TGME49_286410, TGME49_226010, TGME49_270100, TGME49_281620, TGME49_243350, TGME49_306450, TGME49_290890, TGME49_259550, TGME49_305800, AAH1, TGME49_212710, AAH2

Subsystem: Folate biosynthesis